AGORA2 Clostridium difficile NAP07: Aminosugar metabolism
Organism: Clostridium difficile NAP07
12 reactions and 12 genes.

1. N-Acetylneuraminate lyase, EC 4.1.3.3
   N-acetylneuraminate → N-acetyl-D-mannosamine + Pyruvate  (cytosol)
   Genes: 525258.3.peg.1831

2. N-Acetyl-D-Mannosamine Kinase, EC 2.7.1.60
   N-acetyl-D-mannosamine + ATP → N-acetyl-D-mannosamine 6-phosphate(2-) + ADP + proton  (cytosol)
   Genes: 525258.3.peg.1835

3. N-acetylmannosamine 6-phosphate epimerase, EC 5.1.3.9
   N-acetyl-D-mannosamine 6-phosphate(2-) ⇌ N-acetyl-D-glucosamine 6-phosphate(2-)  (cytosol)
   Genes: 525258.3.peg.1830

4. N-Acetylglucosamine-6-Phosphate Deacetylase, EC 3.5.1.25
   N-acetyl-D-glucosamine 6-phosphate(2-) + Water → Acetate + D-Glucosamine 6-phosphate  (cytosol)
   Genes: 525258.3.peg.1900 or 525258.3.peg.513

5. Glucosamine-6-Phosphate Deaminase, EC 3.5.99.6
   D-Glucosamine 6-phosphate + Water → D-Fructose 6-phosphate + Ammonium  (cytosol)
   Genes: 525258.3.peg.1899

6. Glutamine-Fructose-6-Phosphate Transaminase, EC 2.6.1.16
   D-Fructose 6-phosphate + L-glutamine → D-Glucosamine 6-phosphate + L-glutamate  (cytosol)
   Genes: 525258.3.157.peg or 525258.3.884.peg

7. UDP-N-acetyl-D-glucosamine 2-epimerase (Hydrolysis), EC 3.2.1.183, 5.1.3.14, 5.1.3.7
   Water + UDP-N-acetyl-alpha-D-glucosamine(2-) ⇌ N-acetyl-D-mannosamine + proton + UDP  (cytosol)
   Genes: 525258.3.peg.1875

8. UDP-N-Acetylglucosamine Diphosphorylase, EC 2.7.7.23
   N-Acetyl-D-glucosamine 1-phosphate + proton + UTP → Diphosphate + UDP-N-acetyl-alpha-D-glucosamine(2-)  (cytosol)
   Genes: 525258.3.577_5_4.peg

9. UDP-N-acetylglucosamine 2-epimerase, EC 5.1.3.14
   UDP-N-acetyl-alpha-D-glucosamine(2-) ⇌ UDP-N-acetyl-D-mannosamine  (cytosol)
   Genes: 525258.3.peg.1875

10. beta-1,4-N-acetylmannosaminyltransferase, EC 2.4.1.187
   UDP-N-acetyl-D-mannosamine + Undecaprenyl diphospho N-acetyl-glucosamine ⇌ N-Acetyl-beta-D-mannosaminyl-1,4-N-acetyl-D- glucosaminyldiphosphoundecaprenol + proton + UDP  (cytosol)

11. UDP-N-Acetylglucosamine 4-Epimerase, EC 5.1.3.7
   UDP-N-acetyl-alpha-D-glucosamine(2-) ⇌ UDP-N-acetyl-D-galactosamine(2-)  (cytosol)
   Genes: 525258.3.peg.3472

12. UDP-N-acetylglucosamine 1-carboxyvinyltransferase (EC 2.5.1.7)
   Phosphoenolpyruvate + UDP-N-acetyl-alpha-D-glucosamine(2-) ⇌ hydrogenphosphate + UDP-N-acetyl-3-O-(1-carboxyvinyl)-D-glucosamine  (cytosol)
   Genes: 525258.3.peg.154